Valine, leucine and isoleucine degradation in Propionibacterium acnes (strain KPA171202 / DSM 16379)
Subsystem of Path2Models BMID000000141310, a genome-scale metabolic model of Propionibacterium acnes (strain KPA171202 / DSM 16379). It holds 19 reactions and 19 genes.
The model assigns no subsystems; reactions are grouped by the KEGG pathway of their KEGG reaction, so a group may be only a fragment of its pathway. Arrows are two-way because the pipeline did not curate directions.

reaction | equation | compartment | EC | gene rule | PMID
3-Hydroxyisopentyl-CoA hydro-lyase | H2O + 3-methylbut-2-enoyl-CoA ⇌ 3-hydroxyisovaleryl-CoA | intracellular | 4.2.1.17 | PPA1899 | -
(2S,3S)-3-Hydroxy-2-methylbutanoyl-CoA hydro-liase | H2O + 2-methylbut-2-enoyl-CoA ⇌ (2S,3S)-3-hydroxy-2-methylbutanoyl-CoA(4-) | intracellular | 4.2.1.17 | PPA1899 | -
(R)-Methylmalonyl-CoA CoA-carbonylmutase | succinyl-CoA(5-) ⇌ (R)-methylmalonyl-CoA(5-) | intracellular | 5.4.99.2 | PPA0595 or PPA0596 | -
Methylmalonyl-CoA epimerase | (R)-methylmalonyl-CoA(5-) ⇌ (S)-methylmalonyl-CoA(5-) | intracellular | 5.1.99.1 | PPA1104 | -
Propanoyl-CoA:carbon-dioxide ligase (ADP-forming) | H(+) + (S)-methylmalonyl-CoA(5-) + ADP + phosphate ⇌ ATP + bicarbonate + propionyl-CoA(4-) | intracellular | 6.4.1.3 | PPA1707 | -
(S)-Methylmalonate semialdehyde:NAD+ oxidoreductase (CoA-propanoylating) | CoA + NAD(+) + (S)-methylmalonate semialdehyde ⇌ NADH(2-) + CO(2) + propionyl-CoA(4-) | intracellular | 1.2.1.27 | PPA0461 | -
R07603 | 2 H(+) + (S)-3-methyl-2-oxovalerate + Thiamine diphosphate ⇌ CO(2) + 2-Methyl-1-hydroxybutyl-TPP | intracellular | 1.2.4.4 | PPA1227 or PPA1721 | -
R07604 | H(+) + [Dihydrolipoyllysine-residue (2-methylpropanoyl)transferase] S-(2-methylbutanoyl)dihydrolipoyllysine + Thiamine diphosphate ⇌ 2-Methyl-1-hydroxybutyl-TPP + Enzyme N6-(lipoyl)lysine | intracellular | 1.2.4.4 | PPA1227 or PPA1721 | -
enzyme N6-(dihydrolipoyl)lysine:NAD+ oxidoreductase | H(+) + NADH(2-) + Enzyme N6-(lipoyl)lysine ⇌ dihydrolipoylprotein + NAD(+) | intracellular | 1.8.1.4 | PPA1227 or PPA1721 or PPA0693 or PPA1261 or PPA1904 or PPA1905 or PPA0989 or PPA2092 or PPA2093 or PPA2094 | -
(S)-2-methylbutanoyl-CoA:enzyme N6-(dihydrolipoyl)lysine S-(2-methylbutanoyl)transferase | dihydrolipoylprotein + 2-methylbutanoyl-CoA ⇌ CoA + [Dihydrolipoyllysine-residue (2-methylpropanoyl)transferase] S-(2-methylbutanoyl)dihydrolipoyllysine | intracellular | 2.3.1.168 | PPA1227 or PPA1721 | -
L-leucine:NAD+ oxidoreductase (deaminating) | H(+) + NADH(2-) + NH4(+) + 4-methyl-2-oxopentanoate ⇌ L-leucine zwitterion + H2O + NAD(+) | intracellular | 1.4.1.9 | PPA1368 | -
L-Leucine:2-oxoglutarate aminotransferase | 4-methyl-2-oxopentanoate + L-glutamate ⇌ L-leucine zwitterion + 2-oxoglutarate | intracellular | 2.6.1.42, 2.6.1.6, 2.6.1.67 | PPA1368 or MetaCyc_GHO9_1391_MONOMER | -
L-Valine:2-oxoglutarate aminotransferase | 3-methyl-2-oxobutanoate + L-glutamate ⇌ L-valine zwitterion + 2-oxoglutarate | intracellular | 2.6.1.42, 2.6.1.6 | PPA1368 or MetaCyc_GHO9_1391_MONOMER | -
L-Isoleucine:2-oxoglutarate aminotransferase | 2-oxoglutarate + L-isoleucine zwitterion ⇌ (S)-3-methyl-2-oxovalerate + L-glutamate | intracellular | 2.6.1.42, 2.6.1.67 | PPA1368 or MetaCyc_GHO9_1391_MONOMER | -
L-Isoleucine:oxygen oxidoreductase (deaminating) | H2O + L-isoleucine zwitterion + dioxygen ⇌ NH4(+) + hydrogen peroxide + (S)-3-methyl-2-oxovalerate | intracellular | 1.4.3.2 | PPA1368 | -
L-Valine:NAD+ oxidoreductase(deaminating) | H(+) + NADH(2-) + NH4(+) + 3-methyl-2-oxobutanoate ⇌ L-valine zwitterion + H2O + NAD(+) | intracellular | 1.4.1.23, 1.4.1.9 | PPA1368 | -
3-Hydroxy-2-methylpropanoate:NAD+ oxidoreductase | 3-hydroxy-2-isobutyrate + NAD(+) ⇌ H(+) + NADH(2-) + (S)-methylmalonate semialdehyde | intracellular | 1.1.1.31, 1.1.1.35 | - | -
L-3-amino-isobutanoate:2-oxoglutarate aminotransferase | 2-oxoglutarate + (S)-3-aminoisobutyric acid zwitterion ⇌ L-glutamate + (S)-methylmalonate semialdehyde | intracellular | 2.6.1.22 | MetaCyc_GHO9_1367_MONOMER | -
(S)-3-Hydroxyisobutyryl-CoA hydro-lyase | H2O + methacrylyl-CoA ⇌ (S)-3-hydroxyisobutyryl-CoA | intracellular | 4.2.1.17 | PPA1899 | -